thymine degradation in an organism or community that the file does not name
Subsystem of L_lactis_310 (DriesClose/Validation-PaRMMoSaHN), a genome-scale metabolic model of an organism or community that the file does not name. It holds 3 reactions and 1 gene.

1. 5,6-Dihydrouracil:NADP+ oxidoreductase, EC 1.3.1.2
   NADP + Hydrouracil <=> H+ + NADPH + Uracil  (cytosol)
   Genes: MAHDIM_07320
   KEGG R00978; MetaNetX MNXR97814

2. 5,6-Dihydrothymine:NADP+ oxidoreductase, EC 1.3.1.2
   NADP + Dihydrothymine <=> H+ + NADPH + Thymine  (cytosol)
   Genes: MAHDIM_07320
   MetaNetX MNXR97815

3. 5,6-dihydro-5-fluorouracil:NADP+ 5-oxidoreductase, EC 1.3.1.2
   H+ + NADPH + 5-FU <=> NADP + 5-Fluorodihydrouracil  (cytosol)
   Genes: MAHDIM_07320
   KEGG R08226; MetaNetX MNXR95070